One subsystem of lane121s003971_bin.1.s (franciscozorrilla/soil_auxo), a genome-scale metabolic model of an organism or community that the file does not name: 5 reactions and 2 genes.
The model file names no subsystems; reactions are grouped by the subsystem or pathway that their identifiers have in BiGG, VMH, KEGG or MetaCyc, so a group may be only a fragment of its pathway.

- 1,5-Diaminopentane + 2-Oxoglutarate => L-Glutamate + H2O + H+ + Piperideine in the cytosol. Cadaverine aminotranferase, no gene assigned. MetaNetX MNXR97139.
- 5-Aminopentanoate + 2-Oxoglutarate <=> L-Glutamate + 5-Oxopentanoate in the cytosol. 5-aminopentanoate:2-oxoglutarate aminotransferase (EC 2.6.1.48), no gene assigned. Rhea 10212, 10213; KEGG R02274; MetaNetX MNXR95904.
- H2O + NAD+ + 5-Oxopentanoate <=> Glutarate + 2 H+ + NADH in the cytosol. Glutarate-semialdehyde:NAD+ oxidoreductase (EC 1.2.1.20), encoded by NODE_7_length_129651_cov_100_316313_79. Rhea 12064, 12065; KEGG R02401; MetaNetX MNXR102248.
- ATP + CoA + Glutarate => ADP + Glutaryl-CoA mitochondria + Phosphate in the cytosol. Glutaryl-CoA synthetase (EC 6.2.1.6), no gene assigned. Rhea 14169, 14170; KEGG R02402; MetaNetX MNXR100212.
- 2 H2O + NAD+ + Piperideine => 5-Aminopentanoate + H+ + NADH in the cytosol. Piperideine dehydrogenase (EC 1.5.1), encoded by NODE_1_length_1525267_cov_97_535093_394. MetaNetX MNXR103138.

Genes: NODE_7_length_129651_cov_100_316313_79, NODE_1_length_1525267_cov_97_535093_394

Subsystem: Lysine metabolism